One subsystem of Holdemania filiformis VPI J1-31B-1, DSM 12042 (opencobra/cobratoolbox), a genome-scale metabolic model of Holdemania filiformis: 5 reactions and 3 genes.

- 2-Inosose → D-2,3-Diketo 4-deoxy-epi-inositol + H2O in the cytosol. 2-Inosose dehydratase (EC 4.2.1.44), encoded by 545696.5.peg.3242.
- D-2,3-Diketo 4-deoxy-epi-inositol + H2O → 2-deoxy-5-keto-D-gluconic acid + H+ in the cytosol. D-2,3-Diketo 4-deoxy-epi-inositol dehydratase (EC 3.7.1), encoded by 545696.5.peg.3243.
- 5-Deoxy glucuronic acid ⇌ 2-deoxy-5-keto-D-gluconic acid in the cytosol. 5-deoxy-glucuronate isomerase (EC 5.3.1.-), encoded by 545696.5.peg.1573.
- ATP + 2-deoxy-5-keto-D-gluconic acid → ADP + 6-phosphonato-5-dehydro-2-deoxy-D-gluconate(3-) + H+ in the cytosol. 2-Deoxy-5-Keto-D-gluconate kinase (EC 2.7.1.92), encoded by 545696.5.peg.1573.
- D-2,3-Diketo 4-deoxy-epi-inositol + H2O → 5-Deoxy glucuronic acid + H+ in the cytosol. D-2,3-Dikety 4-deoxy-epi-inisitol dehydratase, encoded by 545696.5.peg.3243.

Subsystem: Inositol phosphate metabolism